AGORA2 Bifidobacterium animalis subsp lactis HN019: Reactions with no subsystem
Organism: Bifidobacterium animalis subsp lactis HN019
6 reactions and 9 genes.

- ADP [cytosol] + 4 proton [extracellular space] + hydrogenphosphate [cytosol] => ATP [cytosol] + Water [cytosol] + 3 proton [cytosol]. ATP synthase (four protons for one ATP) (EC 3.6.3.14), encoded by unknown genes and BIFLAC_RS07255 and BIFLAC_RS07270 and unknown gene and BIFLAC_RS07265 and BIFLAC_RS07260 and unknown gene and BIFLAC_RS07275.
- 2 Fe2+ + proton + Nicotinamide adenine dinucleotide <=> 2 Fe3+ + Nicotinamide adenine dinucleotide - reduced in the cytosol. Fe2 NAD oxidoreductase, encoded by BIFLAC_RS07760.
- 0.0079397 10-Formyltetrahydrofolate + 0.0079397 2-Demethylmenaquinone 8 + 0.0079397 5-Methyltetrahydrofolate + 0.0079397 acyl carrier protein + 0.0018061 Peptidoglycan polymer (n subunits) + 0.0079397 Adenosylcobalamin + 0.0018061 Anteisoheptadecanoyllipoteichoic acid (n=24), linked, unsubstituted + 0.0018061 Anteisoheptadecanoyllipoteichoic acid (n=24), linked, N-acetyl-D-glucosamine + 0.0018061 Anteisoheptadecanoyllipoteichoic acid (n=24), linked, D-alanine substituted + 0.0018061 Anteisoheptadecanoyllipoteichoic acid (n=24), linked, glucose substituted + 0.26756 L-alanine + 0.0079397 S-Adenosyl-L-methionine + 0.1934 L-arginine + 0.14833 L-asparagine + 0.14833 L-aspartate + 41.2914 ATP + 0.0079397 calcium(2+) + 0.0079397 Chloride + 0.0085871 cardiolipin (tetraoctadecanoyl, n-C18:0) + 0.0085871 cardiolipin (14-methyl-hexadecanoyl, anteiso-C17) + 0.0085871 cardiolipin (15-methyl-hexadecanoyl, iso-C17) + 0.0079397 Coenzyme A + 0.0079397 Co2+ + 0.026124 CTP + 0.0079397 Cu2+ + 0.056954 L-cysteine + 0.010614 dATP + 0.016257 dCTP + 0.016257 dGTP + DNA replication + 0.010614 dTTP + 0.0079397 Flavin adenine dinucleotide oxidized + 0.0079397 Fe2+ + 0.0079397 Fe3+ + 0.261 L-glutamine + 0.261 L-glutamate + 0.40933 Glycine + 0.0018061 glycerol teichoic acid (n=45), linked, unsubstituted + 0.0018061 glycerol teichoic acid (n=45), linked, D-ala substituted + 0.0018061 glycerol teichoic acid (n=45), linked, glucose substituted + 0.0079397 Reduced glutathione + 0.042403 GTP + 41.257 proton + 0.081948 L-histidine + 0.0018061 Isoheptadecanoyllipoteichoic acid (n=24), linked, unsubstituted + 0.0018061 Isoheptadecanoyllipoteichoic acid (n=24), linked, N-acetyl-D-glucosamine + 0.0018061 Isoheptadecanoyllipoteichoic acid (n=24), linked, D-alanine substituted + 0.0018061 Isoheptadecanoyllipoteichoic acid (n=24), linked, glucose substituted + 0.27043 L-isoleucine + 0.0079397 potassium + 0.34746 L-leucine + 0.3237 L-lysine + 0.1135 L-methionine + 0.0079397 magnesium + 0.0079397 Mn2+ + 0.0079397 Menaquinone 8 + 0.0079397 Nicotinamide adenine dinucleotide + 0.0079397 Nicotinamide adenine dinucleotide phosphate + 0.0085871 phosphatidylethanolamine (dioctadecanoyl, n-C18:0) + 0.0085871 Phosphatidylethanolamine (14-methyl-hexadecanoyl, anteiso-C17) + 0.0085871 Phosphatidylethanolamine (15-methyl-hexadecanoyl, iso-C17) + 0.0085871 Phosphatidylglycerol (dioctadecanoyl, n-C18:0) + 0.0085871 Phosphatidylglycerol (14-methyl-hexadecanoyl, anteiso-C17) + 0.0085871 Phosphatidylglycerol (15-methyl-hexadecanoyl, iso-C17) + 0.17619 L-phenylalanine + 0.0079397 Protoheme + 0.16103 L-proline + Protein biosynthesis + 0.0079397 Putrescine + 0.0079397 Pyridoxal 5-phosphate + 0.0079397 Ubiquinone-8 + 0.0079397 Riboflavin + RNA transcription + 0.21675 L-serine + 0.0079397 Siroheme + 0.0079397 sulfate + 0.0079397 Spermidine + 0.0018061 Stearoyllipoteichoic acid (n=24), linked, unsubstituted + 0.0018061 Stearoyllipoteichoic acid (n=24), linked, N-acetyl-D-glucosamine + 0.0018061 Stearoyllipoteichoic acid (n=24), linked, D-alanine substituted + 0.0018061 Stearoyllipoteichoic acid (n=24), linked, glucose substituted + 0.0018061 minor teichoic acid (acetylgalactosamine glucose phosphate, n=30) + 0.0079397 5,6,7,8-Tetrahydrofolate + 0.0079397 Thiamine diphosphate + 0.18684 L-threonine + 0.054496 L-tryptophan + 0.11104 L-tyrosine + 0.0018061 Undecaprenyl diphosphate + 0.001806 UDP-D-glucuronate + 0.028225 UTP + 0.30772 L-valine + 0.0079397 Zinc => 0.0072242 Peptidoglycan polymer (n-1 subunits) + 41.257 ADP + 0.0079397 apoprotein + Produced biomass + 0.0079397 Cobinamide + 0.0079397 5,6-Dimethylbenzimidazole + 45.354 Water + 41.2491 hydrogenphosphate + 0.18489 Diphosphate in the cytosol. bio1, no gene assigned.
- proton + Nicotinamide adenine dinucleotide - reduced + Riboflavin => Nicotinamide adenine dinucleotide + Reduced riboflavin in the cytosol. flavin reductase (NAD) (EC 1.5.1.36, 1.5.1.41), encoded by BIFLAC_RS00705.
- Reduced ferredoxin + Nicotinamide adenine dinucleotide phosphate <=> Oxidized ferredoxin + proton + Nicotinamide adenine dinucleotide phosphate - reduced in the cytosol. ferredoxin oxidoreductase (EC 1.18.1.2), encoded by BIFLAC_RS04480.
- Glycerol 3-phosphate + Chinone <=> Dihydroxyacetone phosphate + Hydroquinone in the cytosol. sn-glycerol 3-phosphate:quinone oxidoreductase, encoded by WP_004268319.1.